Pathway: Nucleotide metabolism - Diaphorobacter sp. JS3051
KEGG pathway dis01232
Organism: Diaphorobacter sp. JS3051 (Prokaryotes > Bacteria > Betaproteobacteria > Diaphorobacter)
Derived from the reference map by orthology, which does not show that the pathway is active here.
Only part of this genome's gene assignments is listed here.
Class: Pathway map

Guanine ribonucleotide biosynthesis, IMP => GDP,GTP (module M00050, complete in this genome)
(1) IMP => Xanthosine 5'-phosphate. IMP + NAD+ + H2O <=> Xanthosine 5'-phosphate + NADH + H+ (R01130, EC 1.1.1.205). Catalysed by IMP dehydrogenase: guaB (I3K84_06245).
(2) Xanthosine 5'-phosphate => GMP. ATP + Xanthosine 5'-phosphate + Ammonia <=> AMP + Diphosphate + GMP (R01230, EC 6.3.5.2). Catalysed by GMP synthase (glutamine-hydrolysing): guaA (I3K84_06240). Alternatively: ATP + Xanthosine 5'-phosphate + L-Glutamine + H2O <=> AMP + Diphosphate + GMP + L-Glutamate (R01231, EC 6.3.5.2). Catalysed by GMP synthase (glutamine-hydrolysing): guaA.
(3) GMP <=> GDP. ATP + GMP <=> ADP + GDP (R00332, EC 2.7.4.8). Catalysed by guanylate kinase: gmk (I3K84_17235).
(4) GDP <=> GTP. ATP + GDP <=> ADP + GTP (R00330, EC 2.7.4.6). Catalysed by nucleoside-diphosphate kinase: ndk (I3K84_18350).

Adenine ribonucleotide biosynthesis, IMP => ADP,ATP (module M00049, complete in this genome)
(1) IMP => N6-(1,2-Dicarboxyethyl)-AMP. Reaction R01135.
(2) N6-(1,2-Dicarboxyethyl)-AMP => AMP. N6-(1,2-Dicarboxyethyl)-AMP <=> Fumarate + AMP (R01083, EC 4.3.2.2). Catalysed by adenylosuccinate lyase: purB (I3K84_13990).
(3) AMP <=> ADP. ATP + AMP <=> 2 ADP (R00127, EC 2.7.4.3). Catalysed by adenylate kinase: adk (I3K84_05100).
(4) ADP <=> ATP. ATP + NDP <=> ADP + Nucleoside triphosphate (R00331, EC 2.7.4.6). Catalysed by nucleoside-diphosphate kinase: ndk.

Pyrimidine deoxyribonucleotide biosynthesis, UDP => dTTP (module M00938, complete in this genome)
(1) UDP <=> dUDP. Reaction R02018.
(2) dUDP <=> dUTP. ATP + dUDP <=> ADP + dUTP (R02331, EC 2.7.4.6). Catalysed by nucleoside-diphosphate kinase: ndk.
(3) dUTP => dUMP. dUTP + H2O <=> dUMP + Diphosphate (R02100, EC 3.6.1.23). Catalysed by dUTP diphosphatase: dut (I3K84_17520).
(4) dUMP => dTMP. Reaction R02101 or R06613.
(5) dTMP => dTDP. Reaction R02094.
(6) dTDP <=> dTTP. ATP + dTDP <=> ADP + dTTP (R02093, EC 2.7.4.6). Catalysed by nucleoside-diphosphate kinase: ndk.

Deoxyribonucleotide biosynthesis, ADP/GDP/CDP/UDP => dATP/dGTP/dCTP/dUTP (module M00053, partly present)
(1) ADP => dADP. Reaction R02017.
(2) dADP <=> dATP. ATP + dADP <=> ADP + dATP (R01137, EC 2.7.4.6). Catalysed by nucleoside-diphosphate kinase: ndk.
(3) New starting compound: GDP => dGDP. Reaction R02019.
(4) dGDP <=> dGTP. ATP + dGDP <=> ADP + dGTP (R01857, EC 2.7.4.6). Catalysed by nucleoside-diphosphate kinase: ndk.
(5) New starting compound: CDP => dCDP. Reaction R02024.
(6) dCDP <=> dCTP. ATP + dCDP <=> ADP + dCTP (R02326, EC 2.7.4.6). Catalysed by nucleoside-diphosphate kinase: ndk.
(7) New starting compound: UDP <=> dUDP. Reaction R02018.
(8) dUDP <=> dUTP. Reaction R02331 (ndk), as in step 2 of module M00938.

Pyrimidine ribonucleotide biosynthesis, UMP => UDP/UTP,CDP/CTP (module M00052, partly present)
(1) UMP <=> UDP. ATP + UMP <=> ADP + UDP (R00158, EC 2.7.4.22). Catalysed by uridylate kinase: I3K84_06435.
(2) UDP <=> UTP. ATP + UDP <=> ADP + UTP (R00156, EC 2.7.4.6). Catalysed by nucleoside-diphosphate kinase: ndk.
(3) UTP => CTP. Reaction R00571 or R00573.
(4) CTP <=> CDP. ATP + CDP <=> ADP + CTP (R00570, EC 2.7.4.6). Catalysed by nucleoside-diphosphate kinase: ndk.

Guanine ribonucleotide degradation, GMP => Urate (module M00959, partly present)
(1) GMP => Guanosine. GMP + H2O <=> Guanosine + Orthophosphate (R01227, EC 3.1.3.5). Catalysed by 5'/3'-nucleotidase: surE (I3K84_18320).
(2) Guanosine <=> Guanine. Reaction R02147.
(3) Guanine => Xanthine. Guanine + H2O <=> Xanthine + Ammonia (R01676, EC 3.5.4.3). Catalysed by guanine deaminase: guaD (I3K84_18165).
(4) Xanthine => Urate. Reaction R02103 or R02107.

Further reactions
IMP => Inosine. IMP + H2O <=> Inosine + Orthophosphate (R01126, EC 3.1.3.5). Catalysed by 5'/3'-nucleotidase: surE.
AMP => Adenosine. AMP + H2O <=> Adenosine + Orthophosphate (R00183, EC 3.1.3.5). Catalysed by 5'/3'-nucleotidase: surE.
dGMP => Deoxyguanosine. dGMP + H2O <=> Deoxyguanosine + Orthophosphate (R01968, EC 3.1.3.5). Catalysed by 5'/3'-nucleotidase: surE.
dGMP <=> dGDP. ATP + dGMP <=> ADP + dGDP (R02090, EC 2.7.4.8). Catalysed by guanylate kinase: gmk.
Uracil => UMP. UMP + Diphosphate <=> Uracil + 5-Phospho-alpha-D-ribose 1-diphosphate (R00966, EC 2.4.2.9). Catalysed by uracil phosphoribosyltransferase: upp (I3K84_04880); pyrimidine operon attenuation protein / uracil phosphoribosyltransferase: pyrR (I3K84_16740).
UMP => Uridine. UMP + H2O <=> Uridine + Orthophosphate (R00963, EC 3.1.3.5). Catalysed by 5'/3'-nucleotidase: surE.
CMP => Cytidine. CMP + H2O <=> Cytidine + Orthophosphate (R00511, EC 3.1.3.5). Catalysed by 5'/3'-nucleotidase: surE.
dUMP => Deoxyuridine. dUMP + H2O <=> Deoxyuridine + Orthophosphate (R02102, EC 3.1.3.5). Catalysed by 5'/3'-nucleotidase: surE.
dCMP => Deoxycytidine. dCMP + H2O <=> Deoxycytidine + Orthophosphate (R01664, EC 3.1.3.5). Catalysed by 5'/3'-nucleotidase: surE.
dTMP => Thymidine. dTMP + H2O <=> Thymidine + Orthophosphate (R01569, EC 3.1.3.5). Catalysed by 5'/3'-nucleotidase: surE.
dTTP => dTMP. dTTP + H2O <=> dTMP + Diphosphate (R11323, EC 3.6.1.-). Catalysed by nucleoside triphosphate pyrophosphatase: maf (I3K84_04825).
Xanthosine 5'-phosphate => Xanthosine. Xanthosine 5'-phosphate + H2O <=> Xanthosine + Orthophosphate (R02719, EC 3.1.3.5). Catalysed by 5'/3'-nucleotidase: surE.
UTP => UMP. UTP + H2O <=> UMP + Diphosphate (R00662, EC 3.6.1.-). Catalysed by nucleoside triphosphate pyrophosphatase: maf.
CTP => CMP. CTP + H2O <=> CMP + Diphosphate (R00515, EC 3.6.1.-). Catalysed by nucleoside triphosphate pyrophosphatase: maf.
XTP => Xanthosine 5'-phosphate. XTP + H2O <=> Xanthosine 5'-phosphate + Diphosphate (R02720, EC 3.6.1.66). Catalysed by XTP/dITP diphosphohydrolase: rdgB (I3K84_17095).
dIDP <=> dITP. ATP + dIDP <=> ADP + dITP (R03530, EC 2.7.4.6). Catalysed by nucleoside-diphosphate kinase: ndk.
dITP => 2'-Deoxyinosine 5'-phosphate. dITP + H2O <=> 2'-Deoxyinosine 5'-phosphate + Diphosphate (R03531, EC 3.6.1.66). Catalysed by XTP/dITP diphosphohydrolase: rdgB.
2'-Deoxyinosine 5'-phosphate => Deoxyinosine. 2'-Deoxyinosine 5'-phosphate + H2O <=> Deoxyinosine + Orthophosphate (R12958, EC 3.1.3.5). Catalysed by 5'/3'-nucleotidase: surE.
IDP <=> ITP. ATP + IDP <=> ADP + ITP (R00722, EC 2.7.4.6). Catalysed by nucleoside-diphosphate kinase: ndk.
dAMP <=> dADP. ATP + dAMP <=> ADP + dADP (R01547, EC 2.7.4.3). Catalysed by adenylate kinase: adk.
dAMP => Deoxyadenosine. dAMP + H2O <=> Deoxyadenosine + Orthophosphate (R02088, EC 3.1.3.5). Catalysed by 5'/3'-nucleotidase: surE.

Modules complete in this genome
Adenine ribonucleotide biosynthesis, IMP => ADP,ATP (M00049)
Guanine ribonucleotide biosynthesis, IMP => GDP,GTP (M00050)
Pyrimidine deoxyribonucleotide biosynthesis, UDP => dTTP (M00938)
